One subsystem of Escherichia coli SE11 (cgj-tang/MAMBO_MCMC_run), a genome-scale metabolic model of Escherichia coli SE11: 7 reactions and 14 genes.
The model file names no subsystems; reactions are grouped by the subsystem or pathway that their identifiers have in BiGG, VMH, KEGG or MetaCyc, so a group may be only a fragment of its pathway.

1. 4-aminobutyrate transaminase, EC 2.6.1.19
   4-Aminobutanoate + 2-Oxoglutarate ⇌ L-glutamate(1-) + Succinic semialdehyde  (cytosol)
   Genes: 6666666.59080.peg.1504 or 6666666.59080.peg.3116

2. glutamine synthetase, EC 6.3.1.2
   ATP + L-glutamate(1-) + Ammonium → ADP + L-glutamine + H+ + phosphate  (cytosol)
   Genes: 6666666.59080.peg.4381

3. glutaminase, EC 3.5.1.2
   L-glutamine + H2O → L-glutamate(1-) + Ammonium  (cytosol)
   Genes: 6666666.59080.peg.1772 or 6666666.59080.peg.647

4. Glutamate Decarboxylase, EC 4.1.1.15
   L-glutamate(1-) + H+ → 4-Aminobutanoate + CO2  (cytosol)
   Genes: 6666666.59080.peg.1739 or 6666666.59080.peg.4012

5. glutamate dehydrogenase (NADP), EC 1.4.1.4
   L-glutamate(1-) + H2O + NADP+ ⇌ 2-Oxoglutarate + H+ + NADPH + Ammonium  (cytosol)
   Genes: 6666666.59080.peg.2102

6. L-Glutamate:NADP+ oxidoreductase (transaminating), EC 1.4.1.13
   2 L-glutamate(1-) + NADP+ ⇌ 2-Oxoglutarate + L-glutamine + H+ + NADPH  (cytosol)
   Genes: (6666666.59080.peg.3097 or 6666666.59080.peg.2950 or 6666666.59080.peg.3719 or 6666666.59080.peg.3363) and 6666666.59080.peg.3718

7. glutamate synthase (NADPH), EC 1.4.1.13
   2-Oxoglutarate + L-glutamine + H+ + NADPH → 2 L-glutamate(1-) + NADP+  (cytosol)
   Genes: 409438.11.peg.3667 and 6666666.59080.peg.3719

Genes: 6666666.59080.peg.1504, 6666666.59080.peg.3116, 6666666.59080.peg.4381, 6666666.59080.peg.1739, 6666666.59080.peg.4012, 6666666.59080.peg.2102, 6666666.59080.peg.1772, 6666666.59080.peg.647, 6666666.59080.peg.3097, 6666666.59080.peg.2950, 6666666.59080.peg.3719, 6666666.59080.peg.3363, 6666666.59080.peg.3718, 409438.11.peg.3667

Subsystem: Glutamate metabolism